A KEGG organism pathway
Organism: Helicobacter pylori J99 (Prokaryotes > Bacteria > Campylobacterota > Helicobacter)
Genes are placed on KEGG's reference pathway by orthology. The organism may not use every step.

Reactions
* Formamide => Ammonia. Formamide + H2O <=> Formate + Ammonia (R00524, EC 3.5.1.49). Catalysed by formamidase: jhp_1159.
* L-Asparagine => L-Aspartate. L-Asparagine + H2O <=> L-Aspartate + Ammonia (R00485, EC 3.5.1.1). Catalysed by L-asparaginase: ansB (jhp_0661).
* 3-Cyano-L-alanine => gamma-Glutamyl-beta-cyanoalanine. 3-Cyano-L-alanine + L-Glutamate <=> gamma-Glutamyl-beta-cyanoalanine + H2O (R03970, EC 2.3.2.2). Catalysed by gamma-glutamyltranspeptidase / glutathione hydrolase: ggt (jhp_1046).
* 3-Aminopropiononitrile => gamma-Glutamyl-beta-aminopropiononitrile. 3-Aminopropiononitrile + L-Glutamate <=> gamma-Glutamyl-beta-aminopropiononitrile + H2O (R03971, EC 2.3.2.2). Catalysed by gamma-glutamyltranspeptidase / glutathione hydrolase: ggt.
* Glycine <=> L-Serine. 5,10-Methylenetetrahydrofolate + Glycine + H2O <=> Tetrahydrofolate + L-Serine (R00945, EC 2.1.2.1). Catalysed by glycine hydroxymethyltransferase: glyA (jhp_0171).

Name of this pathway: Cyanoamino acid metabolism - Helicobacter pylori J99
KEGG pathway hpj00460
Class: Metabolism > Metabolism of other amino acids
